iCTH665 (maranasgroup/iCTH669): Alanine and Aspartate Metabolism
Organism: an organism or community that the file does not name
5 reactions and 12 genes.
The model file names no subsystems; reactions are grouped by the subsystem or pathway that their identifiers have in BiGG, VMH, KEGG or MetaCyc, so a group may be only a fragment of its pathway.

reaction | equation | compartment | EC | gene rule | PMID
ALAR: Alanine racemase | L Alanine c -> D Alanine c | cytosol | 5.1.1.1 | GenBank_alanine_racemase_Clo1313_0288 or GenBank_alanine_racemase_domain_protein_Clo1313_1429 | -
ASNTRAT: Aspartyl-tRNA(Asn) amidotransferase | asptrnaasn_c + ATP_c + L Glutamine c + H2O_c -> ADP_c + Asn tRNAAsn c + L Glutamate c + H plus c + Phosphate_c | cytosol | 6.3.5.6 | GenBank_glutamyl__tRNAGln_amidotransferase,_C_subunit_Clo1313_1181 or GenBank_glutamyl__tRNAGln_amidotransferase,_A_subunit_Clo1313_1182 or GenBank_glutamyl__tRNAGln_amidotransferase,_A_subunit_Clo1313_2305 or GenBank_glutamyl__tRNAGln_amidotransferase,_B_subunit_Clo1313_1183 or GenBank_glutamyl__tRNAGln_amidotransferase,_B_subunit_Clo1313_2304 or GenBank_glutamyl__tRNAGln_amidotransferase,_C_subunit_Clo1313_2306 | -
ASPTA: Aspartate transaminase | L Glutamate c + Oxaloacetate_c -> 2 Oxoglutarate c + L Aspartate c | cytosol | 2.6.1.1 | GenBank_aminotransferase_class_I_and_II_Clo1313_1467 or GenBank_aminotransferase_class_I_and_II_Clo1313_1657 | -
ASNS2: Asparagine synthetase | L Aspartate c + ATP_c + NH3_c -> AMP_c + L Asparagine c + H plus c + PPi_c | cytosol | 6.3.1.1, 6.3.5.4 | GenBank_aspartate/ammonia_ligase_Clo1313_2163 or GenBank_asparagine_synthase_glutamine__hydrolyzing_Clo1313_1681 | -
ASNS1: Asparagine synthase (glutamine-hydrolysing) | L Aspartate c + ATP_c + L Glutamine c + H2O_c -> AMP_c + L Asparagine c + L Glutamate c + H plus c + PPi_c | cytosol | 6.3.5.4 | GenBank_asparagine_synthase_glutamine__hydrolyzing_Clo1313_1681 or GenBank_aspartate/ammonia_ligase_Clo1313_2163 | -

Genes: GenBank_aminotransferase_class_I_and_II_Clo1313_1467, GenBank_aminotransferase_class_I_and_II_Clo1313_1657, GenBank_alanine_racemase_Clo1313_0288, GenBank_alanine_racemase_domain_protein_Clo1313_1429, GenBank_aspartate/ammonia_ligase_Clo1313_2163, GenBank_asparagine_synthase_glutamine__hydrolyzing_Clo1313_1681, GenBank_glutamyl__tRNAGln_amidotransferase,_C_subunit_Clo1313_1181, GenBank_glutamyl__tRNAGln_amidotransferase,_A_subunit_Clo1313_1182, GenBank_glutamyl__tRNAGln_amidotransferase,_A_subunit_Clo1313_2305, GenBank_glutamyl__tRNAGln_amidotransferase,_B_subunit_Clo1313_1183, GenBank_glutamyl__tRNAGln_amidotransferase,_B_subunit_Clo1313_2304, GenBank_glutamyl__tRNAGln_amidotransferase,_C_subunit_Clo1313_2306